A KEGG organism pathway
Organism: Stieleria bergensis SV_7m_r (Prokaryotes > Bacteria > Planctomycetota > Pirellulales)
Derived from the reference map by orthology, which does not show that the pathway is active here.
Only part of this genome's gene assignments is listed here.

Reaction sequence 1:
Step 1: L-Proline <=> (S)-1-Pyrroline-5-carboxylate. L-Proline + Quinone <=> (S)-1-Pyrroline-5-carboxylate + Hydroquinone (R01253, EC 1.5.5.2). Catalysed by RHH-type transcriptional regulator, proline utilization regulon repressor / proline dehydrogenase / delta 1-pyrroline-5-carboxylate dehydrogenase: putA (SV7mr_33490).
Step 2: (S)-1-Pyrroline-5-carboxylate <=> L-Glutamate 5-semialdehyde. L-Glutamate 5-semialdehyde <=> (S)-1-Pyrroline-5-carboxylate + H2O (R03314). Non-enzymatic.
Step 3: L-Glutamate 5-semialdehyde <=> L-Glutamate. L-Glutamate 5-semialdehyde + NADP+ + H2O <=> L-Glutamate + NADPH + H+ (R13148, EC 1.2.1.88). Catalysed by RHH-type transcriptional regulator, proline utilization regulon repressor / proline dehydrogenase / delta 1-pyrroline-5-carboxylate dehydrogenase: putA.

Reaction sequence 2 (genes listed for only part of it):
Step 1: Glycine + Lipoylprotein <=> [Protein]-S8-aminomethyldihydrolipoyllysine + CO2. Reaction R03425.
Step 2: [Protein]-S8-aminomethyldihydrolipoyllysine + Tetrahydrofolate <=> Dihydrolipoylprotein + 5,10-Methylenetetrahydrofolate + Ammonia (R04125, EC 2.1.2.10). Catalysed by glycine cleavage system T protein (aminomethyltransferase): gcvT (SV7mr_05860).
Step 3: Dihydrolipoylprotein <=> Lipoylprotein. Dihydrolipoylprotein + NAD+ <=> Lipoylprotein + NADH + H+ (R03815, EC 1.8.1.4). Catalysed by dihydrolipoyl dehydrogenase: lpdA (SV7mr_40810), lpd (SV7mr_45080).
Step 4: From the substrate of step 2: Glycine + Tetrahydrofolate <=> Ammonia + 5,10-Methylenetetrahydrofolate. Glycine + Tetrahydrofolate + NAD+ <=> 5,10-Methylenetetrahydrofolate + Ammonia + CO2 + NADH + H+ (R01221, EC 1.4.1.27). Catalysed by dihydrolipoyl dehydrogenase: lpdA, lpd; glycine cleavage system T protein (aminomethyltransferase): gcvT.

Further reactions:
Acetyl-[acyl-carrier protein] + Malonyl-[acyl-carrier protein] <=> Acetoacetyl-[acp]. Acetyl-[acyl-carrier protein] + Malonyl-[acyl-carrier protein] <=> Acetoacetyl-[acp] + CO2 + Acyl-carrier protein (R04355, EC 2.3.1.179). Catalysed by 3-oxoacyl-[acyl-carrier-protein] synthase II: fabF_2 (SV7mr_20620), fabF_4 (SV7mr_45410), fabF_5 (SV7mr_45980).
Butyryl-[acp] + Malonyl-[acyl-carrier protein] <=> 3-Oxohexanoyl-[acp]. Butyryl-[acp] + Malonyl-[acyl-carrier protein] <=> 3-Oxohexanoyl-[acp] + CO2 + Acyl-carrier protein (R04952, EC 2.3.1.179). Catalysed by 3-oxoacyl-[acyl-carrier-protein] synthase II: fabF_2, fabF_4, fabF_5.
Hexanoyl-[acp] + Malonyl-[acyl-carrier protein] <=> 3-Oxooctanoyl-[acp]. Hexanoyl-[acp] + Malonyl-[acyl-carrier protein] <=> 3-Oxooctanoyl-[acp] + CO2 + Acyl-carrier protein (R04957, EC 2.3.1.179). Catalysed by 3-oxoacyl-[acyl-carrier-protein] synthase II: fabF_2, fabF_4, fabF_5.
Octanoyl-[acp] + Malonyl-[acyl-carrier protein] <=> 3-Oxodecanoyl-[acp]. Octanoyl-[acp] + Malonyl-[acyl-carrier protein] <=> 3-Oxodecanoyl-[acp] + CO2 + Acyl-carrier protein (R04960, EC 2.3.1.179). Catalysed by 3-oxoacyl-[acyl-carrier-protein] synthase II: fabF_2, fabF_4, fabF_5.
Decanoyl-[acp] + Malonyl-[acyl-carrier protein] <=> 3-Oxododecanoyl-[acp]. Decanoyl-[acp] + Malonyl-[acyl-carrier protein] <=> 3-Oxododecanoyl-[acp] + CO2 + Acyl-carrier protein (R04963, EC 2.3.1.179). Catalysed by 3-oxoacyl-[acyl-carrier-protein] synthase II: fabF_2, fabF_4, fabF_5.
Dodecanoyl-[acyl-carrier protein] + Malonyl-[acyl-carrier protein] <=> 3-Oxotetradecanoyl-[acp]. Dodecanoyl-[acyl-carrier protein] + Malonyl-[acyl-carrier protein] <=> 3-Oxotetradecanoyl-[acp] + CO2 + Acyl-carrier protein (R04726, EC 2.3.1.179). Catalysed by 3-oxoacyl-[acyl-carrier-protein] synthase II: fabF_2, fabF_4, fabF_5.
Tetradecanoyl-[acp] + Malonyl-[acyl-carrier protein] <=> 3-Oxohexadecanoyl-[acp]. Tetradecanoyl-[acp] + Malonyl-[acyl-carrier protein] <=> 3-Oxohexadecanoyl-[acp] + CO2 + Acyl-carrier protein (R04968, EC 2.3.1.179). Catalysed by 3-oxoacyl-[acyl-carrier-protein] synthase II: fabF_2, fabF_4, fabF_5.
Fumarate <=> (S)-Malate. (S)-Malate <=> Fumarate + H2O (R01082, EC 4.2.1.2). Catalysed by fumarate hydratase, class II: fumC (SV7mr_16970).
Pyruvate <=> Oxaloacetate. ATP + Pyruvate + HCO3- <=> ADP + Orthophosphate + Oxaloacetate (R00344, EC 6.4.1.1). Catalysed by pyruvate carboxylase: cfiB (SV7mr_32520).
Succinate <=> Succinyl-CoA. ATP + Succinate + CoA <=> ADP + Orthophosphate + Succinyl-CoA (R00405, EC 6.2.1.5). Catalysed by succinyl-CoA synthetase alpha subunit: sucD_1 (SV7mr_09950); succinyl-CoA synthetase beta subunit: sucC (SV7mr_09940).
2-(Formamido)-N1-(5'-phosphoribosyl)acetamidine <=> Aminoimidazole ribotide. ATP + 2-(Formamido)-N1-(5'-phosphoribosyl)acetamidine <=> ADP + Orthophosphate + Aminoimidazole ribotide (R04208, EC 6.3.3.1). Catalysed by phosphoribosylformylglycinamidine cyclo-ligase: purM (SV7mr_14370).
D-Fructose 6-phosphate <=> D-Fructose 1,6-bisphosphate. ATP + D-Fructose 6-phosphate <=> ADP + D-Fructose 1,6-bisphosphate (R00756, EC 2.7.1.11). Catalysed by ATP-dependent phosphofructokinase / diphosphate-dependent phosphofructokinase: pfp (SV7mr_47020).
Phosphoenolpyruvate <=> Pyruvate. ATP + Pyruvate <=> ADP + Phosphoenolpyruvate (R00200, EC 2.7.1.40). Catalysed by pyruvate kinase: pykF (SV7mr_01720).
3-(Imidazol-4-yl)-2-oxopropyl phosphate <=> L-Histidinol phosphate. L-Histidinol phosphate + 2-Oxoglutarate <=> 3-(Imidazol-4-yl)-2-oxopropyl phosphate + L-Glutamate (R03243, EC 2.6.1.9). Catalysed by histidinol-phosphate aminotransferase: hisC (SV7mr_08700).
L-Glutamyl-tRNA(Glu) <=> (S)-4-Amino-5-oxopentanoate. L-Glutamyl-tRNA(Glu) + NADPH + H+ <=> (S)-4-Amino-5-oxopentanoate + tRNA(Glu) + NADP+ (R04109, EC 1.2.1.70). Catalysed by glutamyl-tRNA reductase: hemA (SV7mr_53490).
Malonyl-[acp] methyl ester <=> 3-Ketoglutaryl-[acp] methyl ester. Malonyl-[acp] methyl ester + Malonyl-[acyl-carrier protein] <=> 3-Ketoglutaryl-[acp] methyl ester + CO2 + Acyl-carrier protein (R10115, EC 2.3.1.179). Catalysed by 3-oxoacyl-[acyl-carrier-protein] synthase II: fabF_2, fabF_4, fabF_5.
Glutaryl-[acp] methyl ester <=> 3-Ketopimeloyl-[acp] methyl ester. Glutaryl-[acp] methyl ester + Malonyl-[acyl-carrier protein] <=> 3-Ketopimeloyl-[acp] methyl ester + CO2 + Acyl-carrier protein (R10119, EC 2.3.1.179). Catalysed by 3-oxoacyl-[acyl-carrier-protein] synthase II: fabF_2, fabF_4, fabF_5.
GTP <=> 2,5-Diamino-6-(5-phospho-D-ribosylamino)pyrimidin-4(3H)-one. GTP + 4 H2O <=> Formate + 2,5-Diamino-6-(5-phospho-D-ribosylamino)pyrimidin-4(3H)-one + 2 Orthophosphate (R00425, EC 3.5.4.25). Catalysed by 3,4-dihydroxy 2-butanone 4-phosphate synthase / GTP cyclohydrolase II: ribBA (SV7mr_03860).
D-Ribulose 5-phosphate <=> L-3,4-Dihydroxybutan-2-one 4-phosphate. D-Ribulose 5-phosphate <=> L-3,4-Dihydroxybutan-2-one 4-phosphate + Formate (R07281, EC 4.1.99.12). Catalysed by 3,4-dihydroxy 2-butanone 4-phosphate synthase / GTP cyclohydrolase II: ribBA.
6,7-Dimethyl-8-(D-ribityl)lumazine <=> Riboflavin. 2 6,7-Dimethyl-8-(D-ribityl)lumazine <=> Riboflavin + 5-Amino-6-(1-D-ribitylamino)uracil (R00066, EC 2.5.1.9). Catalysed by riboflavin synthase: ribE (SV7mr_28770).
Thiamin monophosphate <=> Thiamin diphosphate. ATP + Thiamin monophosphate <=> ADP + Thiamin diphosphate (R00617, EC 2.7.4.16). Catalysed by thiamine-monophosphate kinase: thiL (SV7mr_12470).
(2S,4S)-4-Hydroxy-2,3,4,5-tetrahydrodipicolinate <=> 2,3,4,5-Tetrahydrodipicolinate. 2,3,4,5-Tetrahydrodipicolinate + NAD+ + H2O <=> (2S,4S)-4-Hydroxy-2,3,4,5-tetrahydrodipicolinate + NADH + H+ (R04198, EC 1.17.1.8). Catalysed by 4-hydroxy-tetrahydrodipicolinate reductase: dapB (SV7mr_08780).
(2S,4S)-4-Hydroxy-2,3,4,5-tetrahydrodipicolinate <=> 2,3,4,5-Tetrahydrodipicolinate. 2,3,4,5-Tetrahydrodipicolinate + NADP+ + H2O <=> (2S,4S)-4-Hydroxy-2,3,4,5-tetrahydrodipicolinate + NADPH + H+ (R04199, EC 1.17.1.8). Catalysed by 4-hydroxy-tetrahydrodipicolinate reductase: dapB.
D-Xylulose <=> D-Xylulose 5-phosphate. ATP + D-Xylulose <=> ADP + D-Xylulose 5-phosphate (R01639, EC 2.7.1.17). Catalysed by xylulokinase: xylB (SV7mr_43260).
Deamino-NAD+ <=> NAD+. ATP + Deamino-NAD+ + L-Glutamine + H2O <=> AMP + Diphosphate + NAD+ + L-Glutamate (R00257, EC 6.3.5.1). Catalysed by NAD+ synthase (glutamine-hydrolysing): nadE (SV7mr_38380).
Enzyme N6-(dihydrolipoyl)lysine <=> Enzyme N6-(lipoyl)lysine. Enzyme N6-(dihydrolipoyl)lysine + NAD+ <=> Enzyme N6-(lipoyl)lysine + NADH + H+ (R07618, EC 1.8.1.4). Catalysed by dihydrolipoyl dehydrogenase: lpdA, lpd.
N-Acetyl-L-glutamate <=> N-Acetyl-L-glutamate 5-phosphate. ATP + N-Acetyl-L-glutamate <=> ADP + N-Acetyl-L-glutamate 5-phosphate (R02649, EC 2.7.2.8). Catalysed by acetylglutamate kinase: argB (SV7mr_01110).
L-Citrulline + L-Aspartate <=> N-(L-Arginino)succinate. ATP + L-Citrulline + L-Aspartate <=> AMP + Diphosphate + N-(L-Arginino)succinate (R01954, EC 6.3.4.5). Catalysed by argininosuccinate synthase: argG (SV7mr_09240).
7-Carboxy-7-carbaguanine <=> 7-Cyano-7-carbaguanine. 2 ATP + Ammonia + 7-Carboxy-7-carbaguanine <=> 2 AMP + 2 Diphosphate + 7-Cyano-7-carbaguanine (R09978, EC 6.3.4.20). Catalysed by 7-cyano-7-deazaguanine synthase: queC (SV7mr_09040).
Acetyl phosphate <=> Acetyl-CoA. Acetyl-CoA + Orthophosphate <=> CoA + Acetyl phosphate (R00230, EC 2.3.1.8). Catalysed by putative phosphotransacetylase: pduL (SV7mr_42450).
Acetate <=> Acetyl-CoA. ATP + Acetate + CoA <=> AMP + Diphosphate + Acetyl-CoA (R00235, EC 6.2.1.1). Catalysed by acetyl-CoA synthetase: acsA (SV7mr_32190).
L-Gulonate <=> L-Gulono-1,4-lactone. L-Gulono-1,4-lactone + H2O <=> L-Gulonate (R02933, EC 3.1.1.17). Catalysed by gluconolactonase: gnl_1 (SV7mr_06490).
(S)-Dihydroorotate <=> Orotate. (S)-Dihydroorotate + NAD+ <=> Orotate + H+ + NADH (R01869, EC 1.3.1.14). Catalysed by dihydroorotate dehydrogenase electron transfer subunit: pyrK (SV7mr_15880); dihydroorotate dehydrogenase (NAD+) catalytic subunit: pyrD_1 (SV7mr_26340).
Orotate + 5-Phospho-alpha-D-ribose 1-diphosphate <=> Orotidine 5'-phosphate. Orotidine 5'-phosphate + Diphosphate <=> Orotate + 5-Phospho-alpha-D-ribose 1-diphosphate (R01870, EC 2.4.2.10). Catalysed by orotate phosphoribosyltransferase: pyrE (SV7mr_13100).
L-Tyrosine <=> 3-(4-Hydroxyphenyl)pyruvate. L-Tyrosine + 2-Oxoglutarate <=> 3-(4-Hydroxyphenyl)pyruvate + L-Glutamate (R00734, EC 2.6.1.9). Catalysed by histidinol-phosphate aminotransferase: hisC.
IMP <=> N6-(1,2-Dicarboxyethyl)-AMP. GTP + IMP + L-Aspartate <=> GDP + Orthophosphate + N6-(1,2-Dicarboxyethyl)-AMP (R01135, EC 6.3.4.4). Catalysed by adenylosuccinate synthase: purA (SV7mr_21190).
Xanthosine 5'-phosphate <=> GMP. ATP + Xanthosine 5'-phosphate + Ammonia <=> AMP + Diphosphate + GMP (R01230, EC 6.3.5.2). Catalysed by GMP synthase (glutamine-hydrolysing): guaA (SV7mr_10690).
Xanthosine 5'-phosphate <=> GMP. ATP + Xanthosine 5'-phosphate + L-Glutamine + H2O <=> AMP + Diphosphate + GMP + L-Glutamate (R01231, EC 6.3.5.2). Catalysed by GMP synthase (glutamine-hydrolysing): guaA.
Sulfate <=> Adenylyl sulfate. ATP + Sulfate <=> Diphosphate + Adenylyl sulfate (R00529, EC 2.7.7.4). Catalysed by sulfate adenylyltransferase subunit 2: cysD (SV7mr_21200).
UDP-alpha-D-galactose <=> UDP-glucose. UDP-glucose <=> UDP-alpha-D-galactose (R00291, EC 5.1.3.2). Catalysed by UDP-glucose 4-epimerase: galE_1 (SV7mr_45330).
Phenylpyruvate <=> L-Phenylalanine. L-Phenylalanine + 2-Oxoglutarate <=> Phenylpyruvate + L-Glutamate (R00694, EC 2.6.1.9). Catalysed by histidinol-phosphate aminotransferase: hisC.
alpha-D-Glucose 6-phosphate <=> D-Glucose 1-phosphate. D-Glucose 1-phosphate <=> alpha-D-Glucose 6-phosphate (R00959, EC 5.4.2.2). Catalysed by phosphoglucomutase: pgcA (SV7mr_14330).
Starch <=> D-Glucose 1-phosphate. Starch + Orthophosphate <=> Amylose + D-Glucose 1-phosphate (R02111, EC 2.4.1.1). Catalysed by 4-alpha-glucanotransferase: amyA (SV7mr_45030).
D-Glucose 1-phosphate <=> D-Glucose 6-phosphate (R08639, EC 5.4.2.2). Catalysed by phosphoglucomutase: pgcA.
2-Oxoadipate <=> Glutaryl-CoA. 2-Oxoadipate + CoA + NAD+ <=> Glutaryl-CoA + CO2 + NADH + H+ (R01933, EC 1.2.1.-). Catalysed by dihydrolipoyl dehydrogenase: lpdA, lpd.
Malonyl-[acyl-carrier protein] + Hexadecanoyl-[acp] <=> 3-Oxostearoyl-[acp]. Hexadecanoyl-[acp] + Malonyl-[acyl-carrier protein] <=> 3-Oxostearoyl-[acp] + Acyl-carrier protein + CO2 (R07762, EC 2.3.1.179). Catalysed by 3-oxoacyl-[acyl-carrier-protein] synthase II: fabF_2, fabF_4, fabF_5.
Propanoyl-CoA <=> Propanoyl phosphate. Propanoyl-CoA + Orthophosphate <=> Propanoyl phosphate + CoA (R00921, EC 2.3.1.8). Catalysed by putative phosphotransacetylase: pduL.
L-Glutamate <=> (S)-1-Pyrroline-5-carboxylate. (S)-1-Pyrroline-5-carboxylate + NAD+ + 2 H2O <=> L-Glutamate + NADH + H+ (R00707, EC 1.2.1.88). Catalysed by RHH-type transcriptional regulator, proline utilization regulon repressor / proline dehydrogenase / delta 1-pyrroline-5-carboxylate dehydrogenase: putA.
L-erythro-4-Hydroxyglutamate <=> L-1-Pyrroline-3-hydroxy-5-carboxylate. L-1-Pyrroline-3-hydroxy-5-carboxylate + NAD+ + 2 H2O <=> L-erythro-4-Hydroxyglutamate + NADH + H+ (R04444, EC 1.2.1.88). Catalysed by RHH-type transcriptional regulator, proline utilization regulon repressor / proline dehydrogenase / delta 1-pyrroline-5-carboxylate dehydrogenase: putA.
L-erythro-4-Hydroxyglutamate <=> L-1-Pyrroline-3-hydroxy-5-carboxylate. L-1-Pyrroline-3-hydroxy-5-carboxylate + NADP+ + 2 H2O <=> L-erythro-4-Hydroxyglutamate + NADPH + H+ (R04445, EC 1.2.1.88). Catalysed by RHH-type transcriptional regulator, proline utilization regulon repressor / proline dehydrogenase / delta 1-pyrroline-5-carboxylate dehydrogenase: putA.
L-erythro-4-Hydroxyglutamate <=> L-4-Hydroxyglutamate semialdehyde. L-erythro-4-Hydroxyglutamate + NADH + H+ <=> L-4-Hydroxyglutamate semialdehyde + NAD+ + H2O (R05051, EC 1.2.1.88). Catalysed by RHH-type transcriptional regulator, proline utilization regulon repressor / proline dehydrogenase / delta 1-pyrroline-5-carboxylate dehydrogenase: putA.
Acetate <=> Acetyl adenylate. ATP + Acetate <=> Diphosphate + Acetyl adenylate (R00316, EC 6.2.1.1). Catalysed by acetyl-CoA synthetase: acsA.
Acetyl adenylate <=> Acetyl-CoA. Acetyl adenylate + CoA <=> AMP + Acetyl-CoA (R00236, EC 6.2.1.1). Catalysed by acetyl-CoA synthetase: acsA.
Pyruvate <=> Acetyl-CoA. Pyruvate + CoA + NAD+ <=> Acetyl-CoA + CO2 + NADH + H+ (R00209, EC 1.2.1.104). Catalysed by dihydrolipoyl dehydrogenase: lpdA, lpd.
Phosphoenolpyruvate <=> Pyruvate. Nucleoside triphosphate + Pyruvate <=> NDP + Phosphoenolpyruvate (R02320, EC 2.7.1.40). Catalysed by pyruvate kinase: pykF.
2-Oxoglutarate <=> Succinyl-CoA. 2-Oxoglutarate + CoA + NAD+ <=> Succinyl-CoA + CO2 + NADH + H+ (R08549, EC 1.2.1.105). Catalysed by dihydrolipoyl dehydrogenase: lpdA, lpd.
Itaconate <=> Itaconyl-CoA. ATP + Itaconate + CoA <=> ADP + Orthophosphate + Itaconyl-CoA (R02404, EC 6.2.1.5). Catalysed by succinyl-CoA synthetase alpha subunit: sucD_1; succinyl-CoA synthetase beta subunit: sucC.
D-Fructose 6-phosphate <=> D-Fructose 1,6-bisphosphate. Diphosphate + D-Fructose 6-phosphate <=> Orthophosphate + D-Fructose 1,6-bisphosphate (R00764, EC 2.7.1.90). Catalysed by ATP-dependent phosphofructokinase / diphosphate-dependent phosphofructokinase: pfp.
GDP <=> GTP. GTP + Pyruvate <=> GDP + Phosphoenolpyruvate (R00430, EC 2.7.1.40). Catalysed by pyruvate kinase: pykF.
Guanine <=> GMP. GMP + Diphosphate <=> Guanine + 5-Phospho-alpha-D-ribose 1-diphosphate (R01229, EC 2.4.2.8). Catalysed by hypoxanthine phosphoribosyltransferase: hpt (SV7mr_16230).
Xanthine <=> Xanthosine 5'-phosphate. Xanthosine 5'-phosphate + Diphosphate <=> Xanthine + 5-Phospho-alpha-D-ribose 1-diphosphate (R02142, EC 2.4.2.8). Catalysed by hypoxanthine phosphoribosyltransferase: hpt.
Tetrahydrofolate <=> 10-Formyltetrahydrofolate. 10-Formyltetrahydrofolate + H2O <=> Formate + Tetrahydrofolate (R00944, EC 3.5.1.10). Catalysed by formyltetrahydrofolate deformylase: purU (SV7mr_03920).
dATP <=> dADP. dATP + Pyruvate <=> dADP + Phosphoenolpyruvate (R01138, EC 2.7.1.40). Catalysed by pyruvate kinase: pykF.
IMP <=> Hypoxanthine. IMP + Diphosphate <=> Hypoxanthine + 5-Phospho-alpha-D-ribose 1-diphosphate (R01132, EC 2.4.2.8). Catalysed by hypoxanthine phosphoribosyltransferase: hpt.
CTP <=> CMP. CTP + H2O <=> CMP + Diphosphate (R00515, EC 3.6.1.-). Catalysed by nucleoside triphosphate pyrophosphatase: yhdE (SV7mr_14140).
alpha-D-Ribose 1-phosphate <=> D-Ribose 5-phosphate (R01057, EC 5.4.2.2). Catalysed by phosphoglucomutase: pgcA.
UMP <=> UTP. UTP + H2O <=> UMP + Diphosphate (R00662, EC 3.6.1.-). Catalysed by nucleoside triphosphate pyrophosphatase: yhdE.
dGDP <=> dGTP. dGTP + Pyruvate <=> dGDP + Phosphoenolpyruvate (R01858, EC 2.7.1.40). Catalysed by pyruvate kinase: pykF.
D-Gluconic acid <=> D-Glucono-1,5-lactone. D-Glucono-1,5-lactone + H2O <=> D-Gluconic acid (R01519, EC 3.1.1.17). Catalysed by gluconolactonase: gnl_1.
dTTP <=> dTMP. dTTP + H2O <=> dTMP + Diphosphate (R11323, EC 3.6.1.-). Catalysed by nucleoside triphosphate pyrophosphatase: yhdE.
Maltose <=> D-Glucose. Amylose + n D-Glucose <=> n Maltose (R05196, EC 2.4.1.25). Catalysed by 4-alpha-glucanotransferase: amyA.
Propanoate <=> Propanoyl-CoA. ATP + Propanoate + CoA <=> AMP + Diphosphate + Propanoyl-CoA (R00925, EC 6.2.1.1). Catalysed by acetyl-CoA synthetase: acsA.
D-Tagatose 6-phosphate <=> D-Tagatose 1,6-bisphosphate. D-Tagatose 6-phosphate + ATP <=> D-Tagatose 1,6-bisphosphate + ADP (R03236, EC 2.7.1.11). Catalysed by ATP-dependent phosphofructokinase / diphosphate-dependent phosphofructokinase: pfp.
L-Glutamate 5-semialdehyde <=> L-Glutamate. L-Glutamate 5-semialdehyde + NAD+ + H2O <=> L-Glutamate + NADH + H+ (R00245, EC 1.2.1.88). Catalysed by RHH-type transcriptional regulator, proline utilization regulon repressor / proline dehydrogenase / delta 1-pyrroline-5-carboxylate dehydrogenase: putA.
Cys-Gly <=> Glycine + L-Cysteine. Cys-Gly + H2O <=> L-Cysteine + Glycine (R00899, EC 3.4.11.1). Catalysed by leucyl aminopeptidase: pepA (SV7mr_01340).
R-S-Cysteinylglycine <=> S-Substituted L-cysteine. R-S-Cysteinylglycine + H2O <=> S-Substituted L-cysteine + Glycine (R04951, EC 3.4.11.1). Catalysed by leucyl aminopeptidase: pepA.
Glutaminyl-tRNA <=> L-Glutamine. ATP + L-Glutamine + tRNA(Gln) <=> AMP + Diphosphate + Glutaminyl-tRNA (R03652, EC 6.1.1.18). Catalysed by glutaminyl-tRNA synthetase: glnS (SV7mr_04580).
Acyl-[acyl-carrier protein] + Malonyl-[acyl-carrier protein] <=> 3-Oxoacyl-[acyl-carrier protein] + CO2 + Acyl-carrier protein (R02768, EC 2.3.1.179). Catalysed by 3-oxoacyl-[acyl-carrier-protein] synthase II: fabF_2, fabF_4, fabF_5.

Other genes on the map:
atpA (SV7mr_10290): F-type H+/Na+-transporting ATPase subunit alpha [K02111; EC 7.1.2.2, 7.2.2.1]
atpC (SV7mr_10320): F-type H+-transporting ATPase subunit epsilon [K02114]

This pathway is Metabolic pathways - Stieleria bergensis SV_7m_r.
KEGG pathway sber01100
Class: Pathway map

Modules complete in this genome:
De novo purine biosynthesis, PRPP + glutamine => IMP (M00048)
Adenine ribonucleotide biosynthesis, IMP => ADP,ATP (M00049)
Proline degradation, proline => glutamate (M00970)
PreQ1 biosynthesis, GTP => 7-Aminomethyl-7-deazaguanine (M00988)
